717960.3 (emmamglass/PATHGENN): Pentose phosphate pathway
Organism: Faecalitalea cylindroides T2-87
17 reactions and 26 genes.
The model file names no subsystems; reactions are grouped by the subsystem or pathway that their identifiers have in BiGG, VMH, KEGG or MetaCyc, so a group may be only a fragment of its pathway.
The model names genes by KEGG entries, such as phau:PH4a_17015. These are probably homologs, not this organism's own genes.

1. Ribokinase (rxn33469_c), EC 2.7.1.15
   D-Ribose + ATP <=> ribose-5-phosphate + ADP + H+  (cytosol)
   Genes: phau:PH4a_17015 or pvl:AOB99_08105 or ddc:Dd586_3831 or anr:Ana3638_09170 or prag:EKN56_09695 or cpar:CUC49_12315

2. 5-phosphoribose pyrophosphorylase (rxn38273_c), EC 2.7.6.1
   ATP + ribose-5-phosphate <=> AMP + H+ + PRPP  (cytosol)
   Genes: aarg:Aargi30884_22300

3. 5-phosphoribose isomerase (rxn38284_c), EC 5.3.1.6
   ribose-5-phosphate <=> D-Ribulose5-phosphate  (cytosol)
   Genes: euc:EC1_16730

4. Phosphogluconate Dehydrogenase (Decarboxylating) (rxn38009_c), EC 1.1.1.351, 1.1.1.44
   6-Phospho-D-gluconate + NADP <=> D-Ribulose5-phosphate + NADPH + CO2  (cytosol)
   Genes: snu:SPNA45_01674

5. Erythrose-4-Phosphate Epimerase (rxn28146_c), EC 5.1.3.1
   D-Ribulose5-phosphate <=> D-Xylulose5-phosphate  (cytosol)
   Genes: euc:EC1_02390

6. Transketolase (rxn34273_c), EC 2.2.1.1
   D-Xylulose5-phosphate + alpha-D-Ribose 5-phosphate <=> Glyceraldehyde3-phosphate + Sedoheptulose7-phosphate  (cytosol)
   Genes: euc:EC1_08690 or apv:Apar_0129 or euc:EC1_08680

7. Transaldolase (rxn33318_c), EC 2.2.1.2
   Glyceraldehyde3-phosphate + Sedoheptulose7-phosphate <=> D-fructose-6-phosphate + D-Erythrose4-phosphate  (cytosol)
   Genes: jeh:EJN90_09390

8. D-Fructose 6-phosphate:D-glyceraldehyde-3-phosphate glycolaldehyde transferase (rxn27536_c), EC 2.2.1.1
   D-Xylulose5-phosphate + D-Erythrose4-phosphate <=> Glyceraldehyde3-phosphate + 6-O-phosphonato-beta-D-fructofuranose  (cytosol)
   Genes: euc:EC1_08690 or apv:Apar_0129 or euc:EC1_08680

9. 2-Deoxy-D-Ribose-5-Phosphate Acetaldehyde-Lyase (D-Glyceraldehyde-3-Phosphate-Forming) (rxn00784_c), EC 4.1.2.4
   deoxyribose-5-phosphate <=> Acetaldehyde + Glyceraldehyde3-phosphate  (cytosol)
   Genes: euc:EC1_18140

10. D-Arabino-Hex-3-Ulose-6-Phosphate Isomerase (rxn16622_c), EC 5.3.1.27
   D-arabino-6-Phospho-hex-3-ulose <=> 6-O-phosphonato-beta-D-fructofuranose  (cytosol)
   Genes: erb:A4V01_19470

11. D-Arabino-Hex-3-Ulose-6-Phosphate Formaldehyde-Lyase (D-Ribulose-5-Phosphate-Forming) (rxn03643_c), EC 4.1.2.43
   Formaldehyde + D-Ribulose5-phosphate <=> D-arabino-6-Phospho-hex-3-ulose  (cytosol)
   Genes: euc:EC1_08720 or ciu:G4D55_16760

12. Phosphoglucomutase (rxn34262_c), EC 5.4.2.2, 5.4.2.7
   Ribose 1-phosphate <=> alpha-D-Ribose 5-phosphate  (cytosol)
   Genes: euc:EC1_09150 or euc:EC1_12390 or bprl:CL2_29560 or scou:SCORR_v1c07590 or ciu:G4D55_13565 or fro:AALO17_14070

13. 6-phospho-D-gluconate:NADP+ 2-oxidoreductase (rxn01475_c), EC 1.1.1.43
   NADP + 6-Phospho-D-gluconate <=> 6-Phospho-2-dehydro-D-gluconate + NADPH + H+  (cytosol)
   Genes: svc:STVA_44280

14. 6-Phospho-2-dehydro-D-gluconate:NAD+ 2-oxidoreductase (rxn01474_c), EC 1.1.1.43
   NAD + 6-Phospho-D-gluconate <=> 6-Phospho-2-dehydro-D-gluconate + NADH + H+  (cytosol)
   Genes: svc:STVA_44280

15. ATP:(R)-glycerate 2-phosphotransferase (rxn27876_c), EC 2.7.1.-, 2.7.1.165, 2.7.1.31
   Glycerate + ATP <=> ADP + H+ + 2-Phospho-D-glycerate  (cytosol)
   Genes: euc:EC1_07970

16. 2-Deoxy-D-ribose 1-phosphate 1,5-phosphomutase (rxn01986_c), EC 5.4.2.7
   deoxyribose-1-phosphate <=> deoxyribose-5-phosphate  (cytosol)
   Genes: euc:EC1_12390 or bprl:CL2_29560 or ciu:G4D55_13565

17. Deoxyribokinase (rxn01987_c), EC 2.7.1.15
   deoxyribose-5-phosphate + ADP + H+ <=> Thyminose + ATP  (cytosol)
   Genes: phau:PH4a_17015 or pvl:AOB99_08105 or ddc:Dd586_3831 or anr:Ana3638_09170 or prag:EKN56_09695 or cpar:CUC49_12315